Cardiolipin Biosynthesis CL(i-15:0/i-18:0/19:0/23:0) (PW551554)

Organism: Mus musculus
Category: Metabolic
Propagated by homology from PW484259

Description:
Cardiolipin (CL) is an important component of the inner mitochondrial membrane where it constitutes about 20% of the total lipid composition. It is essential for the optimal function of numerous enzymes that are involved in mitochondrial energy metabolism (Wikipedia). Cardiolipin biosynthesis occurs mainly in the mitochondria, but there also exists an alternative synthesis route for CDP-diacylglycerol that takes place in the endoplasmic reticulum. This second route may supplement this pathway. All membrane-localized enzymes are coloured dark green in the image. First, dihydroxyacetone phosphate (or glycerone phosphate) from glycolysis is used by the cytosolic enzyme glycerol-3-phosphate dehydrogenase [NAD(+)] to synthesize sn-glycerol 3-phosphate. Second, the mitochondrial outer membrane enzyme glycerol-3-phosphate acyltransferase esterifies an acyl-group to the sn-1 position of sn-glycerol 3-phosphate to form 1-acyl-sn-glycerol 3-phosphate (lysophosphatidic acid or LPA). Third, the enzyme 1-acyl-sn-glycerol-3-phosphate acyltransferase converts LPA into phosphatidic acid (PA or 1,2-diacyl-sn-glycerol 3-phosphate) by esterifying an acyl-group to the sn-2 position of the glycerol backbone. PA is then transferred to the inner mitochondrial membrane to continue cardiolipin synthesis. Fourth, magnesium-dependent phosphatidate cytidylyltransferase catalyzes the conversion of PA into CDP-diacylglycerol. Fifth, CDP-diacylglycerol--glycerol-3-phosphate 3-phosphatidyltransferase synthesizes phosphatidylglycerophosphate (PGP). Sixth, phosphatidylglycerophosphatase and protein-tyrosine phosphatase dephosphorylates PGP to form phosphatidylglycerol (PG). Last, cardiolipin synthase catalyzes the synthesis of cardiolipin by transferring a phosphatidyl group from a second CDP-diacylglycerol to PG. It requires a divalent metal cation cofactor.

Reactions among these elements:
1. Dihydroxyacetone phosphate + NADH => Glycerol 3-phosphate + NAD; enzyme: Glycerol-3-phosphate dehydrogenase [NAD(+)], cytoplasmic (Gpd1)
2. Isopentadecanoyl-CoA + Glycerol 3-phosphate => Coenzyme A + LysoPA(i-15:0/0:0); enzyme: Glycerol-3-phosphate acyltransferase

Proteins:
Glycerol-3-phosphate dehydrogenase [NAD(+)], cytoplasmic (Gpd1, P13707); Glycerol-3-phosphate dehydrogenase [NAD(+)], cytoplasmic (Gpd1, Q5DTS5); 1-Acyl-sn-glycerol-3-phosphate acyltransferase epsilon (Agpat5, Q9D1E8); 1-acyl-sn-glycerol-3-phosphate acyltransferase epsilon (Agpat5, Q8CGN6); Phosphatidate cytidylyltransferase 2 (Cds2, Q99L43); Phosphatidate cytidylyltransferase 2 (Cds2, Q6NSU1); CDP-diacylglycerol--glycerol-3-phosphate 3-phosphatidyltransferase, mitochondrial (Pgs1, Q8BHF7); CDP-diacylglycerol--glycerol-3-phosphate 3-phosphatidyltransferase, mitochondrial (Pgs1, Q8R4R7); Phosphatidylglycerophosphatase and protein-tyrosine phosphatase 1 (Ptpmt1, Q66GT5); Phosphatidylglycerophosphatase and protein-tyrosine phosphatase 1 (Ptpmt1, Q9D622); Glycerol-3-phosphate acyltransferase; Cardiolipin synthase

Genes in the diagram:
Gpam, Crls1

Metabolites:
CDP-DG(i-15:0/i-18:0); Coenzyme A; Cytidine monophosphate; Cytidine triphosphate; Dihydroxyacetone phosphate; Glycerol 3-phosphate; Hydrogen Ion; Isooctadecanoyl-CoA; Isopentadecanoyl-CoA; LysoPA(i-15:0/0:0); NAD; NADH; PG(16:0/16:0); Phosphate; Pyrophosphate; Water